One subsystem of AGORA2 Escherichia coli KTE233, a genome-scale metabolic model of Escherichia coli KTE233, version 2.01: 5 reactions and 2 genes.

1. GD1b synthase
   CMP-N-acetyl-beta-neuraminate(2-) + ganglioside GM1 ⇌ CMP + GD1b + proton  (cytosol)
   Genes: A191_RS08340

2. GD2 synthase
   N-Acetyl-D-galactosaminyl-1,4-beta-N-acetylneuraminyl-2,3-alpha-D- galactosyl-1,4-beta-D-glucosylceramide + CMP-N-acetyl-beta-neuraminate(2-) ⇌ CMP + GD2 + proton  (cytosol)
   Genes: A191_RS08340

3. GQ1 synthase
   CMP-N-acetyl-beta-neuraminate(2-) + GT1a ⇌ CMP + GQ1 + proton  (cytosol)
   Genes: A191_RS08340

4. GT1b synthase
   CMP-N-acetyl-beta-neuraminate(2-) + N-acetylneuraminosyl-D-galactosyl-N-acetyl-D-galactosaminyl-(N-acetylneuraminosyl)-D-galactosyl-D-glucosylceramide dianion ⇌ CMP + GT1b + proton  (cytosol)
   Genes: A191_RS08340

5. Sialidase, Cytosol (Neu2)
   GT1b + Water → N-acetylneuraminate + GD1b  (cytosol)
   Genes: WP_000871462.1

Genes: A191_RS08340, WP_000871462.1

Subsystem: O-glycan degradation